Vitamin B6 metabolism in Acinetobacter baumannii AB 2008 23 01 01 7
Subsystem of AGORA2 Acinetobacter baumannii AB 2008 23 01 01 7, a genome-scale metabolic model of Acinetobacter baumannii AB 2008 23 01 01 7, version 2.01. It holds 10 reactions and 8 genes.

1. Erythrose 4-phosphate dehydrogenase, EC 1.2.1.72
   D-Erythrose 4-phosphate + H2O + NAD+ ⇌ 4-Phospho-D-erythronate + 2 H+ + NADH  (cytosol)
   Genes: 1221261.3.3450.peg

2. Erythronate 4-phosphate (4per) dehydrogenase, EC 1.1.1.290
   4-Phospho-D-erythronate + NAD+ ⇌ H+ + NADH + 2-Oxo-3-hydroxy-4-phosphobutanoate  (cytosol)
   Genes: 1221261.3.2706_3.peg

3. O-Phospho-4-hydroxy-L-threonine:2-oxoglutarate aminotransferase, EC 2.6.1.52
   L-glutamate + 2-Oxo-3-hydroxy-4-phosphobutanoate ⇌ 2-Oxoglutarate + O-Phospho-4-hydroxy-L-threonine  (cytosol)
   Genes: 1221261.3.2684.peg

4. 4-Hydroxy-L-threonine synthase, EC 4.2.3.1
   H2O + O-Phospho-4-hydroxy-L-threonine → 4-Hydroxy-L-threonine + phosphate  (cytosol)
   Genes: B757_RS0107825

5. NAD-dependent threonine 4-phosphate dehydrogenase, EC 1.1.1.262
   NAD+ + O-Phospho-4-hydroxy-L-threonine ⇌ 2-Amino-3-oxo-4-phosphonooxybutyrate + H+ + NADH  (cytosol)
   Genes: 1221261.3.2983_6.peg

6. pyridoxine 5-phosphate synthase, EC 2.6.99.2
   3-Amino-2-oxopropyl phosphate + 1-deoxy-D-xylulose 5-phosphate → 2 H2O + H+ + Pyridoxine 5-phosphate + phosphate  (cytosol)
   Genes: 1221261.3.2615.peg

7. Pyridoxine 5-Phosphate Oxidase, EC 1.4.3.5
   O2 + Pyridoxine 5-phosphate → Hydrogen peroxide + Pyridoxal 5-phosphate  (cytosol)
   Genes: 1221261.3.782.peg

8. pyridoxine 5-phosphate oxidase (anaerboic, EC 1.4.3.5
   NAD+ + Pyridoxine 5-phosphate → H+ + NADH + Pyridoxal 5-phosphate  (cytosol)

9. Pyridoxine biosynthesis glutamine amidotransferase, EC 2.4.2.-
   Glyceraldehyde 3-phosphate + L-glutamine + D-ribulose 5-phosphate(2-) → L-glutamate + 3 H2O + H+ + phosphate + Pyridoxal 5-phosphate  (cytosol)

10. Pyridoxamine 5-Phosphate Oxidase, EC 1.4.3.5
   H2O + O2 + Pyridoxamine 5-phosphate → Hydrogen peroxide + Ammonium + Pyridoxal 5-phosphate  (cytosol)
   Genes: B757_RS0104035

Genes: B757_RS0107825, 1221261.3.3450.peg, 1221261.3.2684.peg, 1221261.3.782.peg, 1221261.3.2615.peg, 1221261.3.2706_3.peg, 1221261.3.2983_6.peg, B757_RS0104035